EMBL GEMs Roseburia intestinalis L1 82: Cysteine Metabolism
Organism: Roseburia intestinalis L1 82
11 reactions and 13 genes.
The model file names no subsystems; reactions are grouped by the subsystem or pathway that their identifiers have in BiGG, VMH, KEGG or MetaCyc, so a group may be only a fragment of its pathway.

1. Alanyl aminopeptidase (cys-gly) (AMPTASECG), EC 3.4.13.18
   Cys-Gly + H2O → L-Cysteine + Glycine  (cytosol)
   Genes: WP_006856065.1 or WP_006857925.1

2. Cysteine synthase  Thiosulfate (AHSERL4), EC 2.5.1.47, 2.5.1.49, 4.2.99.8
   O-Acetyl-L-serine + Reduced thioredoxin + Thiosulfate ⇌ Acetate + L-Cysteine + H+ + Sulfite + Oxidized thioredoxin  (cytosol)

3. Cysteine Desulfhydrase (CYSDS), EC 4.4.1.8
   L-Cysteine + H2O → Hydrogen sulfide + Ammonium + Pyruvate  (cytosol)
   Genes: WP_006857946.1

4. Cysteine synthase (CYSS), EC 2.5.1.65
   O-Acetyl-L-serine + Hydrogen sulfide → Acetate + L-Cysteine + H+  (cytosol)
   Genes: WP_006857199.1

5. Cysteine desulfurase (CYSDSF)
   L-Cysteine → L-Alanine + Sulfur  (cytosol)
   Genes: WP_006857925.1

6. Sulfate adenyltransferase (SADT2), EC 2.7.7.4
   ATP + GTP + H2O + Sulfate → Adenosine 5'-phosphosulfate + GDP + Phosphate + Diphosphate  (cytosol)
   Genes: WP_006859046.1 or (WP_006856328.1 and WP_006856329.1)

7. Adenylyl-sulfate kinase (ADSK), EC 2.7.1.25
   Adenosine 5'-phosphosulfate + ATP → ADP + H+ + 3'-Phosphoadenylyl sulfate  (cytosol)
   Genes: WP_022113200.1

8. Phosphoadenylyl-sulfate reductase (thioredoxin) (PAPSR), EC 1.8.4.8
   3'-Phosphoadenylyl sulfate + Reduced thioredoxin → 2 H+ + Adenosine 3',5'-bisphosphate + Sulfite + Oxidized thioredoxin  (cytosol)
   Genes: WP_006855310.1 or WP_006855547.1

9. 3',5'-bisphosphate nucleotidase (BPNT), EC 3.1.3.7
   H2O + Adenosine 3',5'-bisphosphate → AMP + Phosphate  (cytosol)
   Genes: WP_006855408.1

10. Serine O-acetyltransferase (SERAT), EC 2.3.1.30
   Acetyl-CoA + L-Serine ⇌ O-Acetyl-L-serine + CoA  (cytosol)
   Genes: WP_006858583.1

11. O-acetyl-L-serine sulfhydrylase (SLCYSS), EC 2.5.1.47
   O-Acetyl-L-serine + Thiosulfate → Acetate + S-Sulfo-L-cysteine  (cytosol)
   Genes: WP_006857495.1

Genes: WP_022113200.1, WP_006856065.1, WP_006857925.1, WP_006855408.1, WP_006857946.1, WP_006857199.1, WP_006855310.1, WP_006855547.1, WP_006859046.1, WP_006856328.1, WP_006856329.1, WP_006858583.1, WP_006857495.1